A KEGG organism pathway
Organism: Anabaena sp. 90 (Prokaryotes > Bacteria > Cyanobacteriota > Anabaena)
The steps and any description are KEGG's general ones. This genome's genes are matched to them by orthology.
Only part of this genome's gene assignments is listed here.

Reaction sequence 1 (genes listed for only part of it):
(1) 5-Phospho-alpha-D-ribose 1-diphosphate <=> 1-(5-Phospho-D-ribosyl)-ATP. 1-(5-Phospho-D-ribosyl)-ATP + Diphosphate <=> ATP + 5-Phospho-alpha-D-ribose 1-diphosphate (R01071, EC 2.4.2.17). Catalysed by ATP phosphoribosyltransferase: hisG (ANA_C10198); ATP phosphoribosyltransferase regulatory subunit: ANA_C12581.
(2) 1-(5-Phospho-D-ribosyl)-ATP => Phosphoribosyl-AMP. 1-(5-Phospho-D-ribosyl)-ATP + H2O <=> Phosphoribosyl-AMP + Diphosphate (R04035, EC 3.6.1.31). Catalysed by phosphoribosyl-AMP cyclohydrolase / phosphoribosyl-ATP pyrophosphohydrolase: ANA_C20048.
(3) Phosphoribosyl-AMP => 5-(5-Phospho-D-ribosylaminoformimino)-1-(5-phosphoribosyl)-imidazole-4-carboxamide. Phosphoribosyl-AMP + H2O <=> 5-(5-Phospho-D-ribosylaminoformimino)-1-(5-phosphoribosyl)-imidazole-4-carboxamide (R04037, EC 3.5.4.19). Catalysed by phosphoribosyl-AMP cyclohydrolase: hisI (ANA_C11409); phosphoribosyl-AMP cyclohydrolase / phosphoribosyl-ATP pyrophosphohydrolase: ANA_C20048.
(4) 5-(5-Phospho-D-ribosylaminoformimino)-1-(5-phosphoribosyl)-imidazole-4-carboxamide <=> N-(5'-Phospho-D-1'-ribulosylformimino)-5-amino-1-(5''-phospho-D-ribosyl)-4-imidazolecarboxamide (R04640, EC 5.3.1.16). Catalysed by phosphoribosylformimino-5-aminoimidazole carboxamide ribotide isomerase: hisA (ANA_C20351).
(5) N-(5'-Phospho-D-1'-ribulosylformimino)-5-amino-1-(5''-phospho-D-ribosyl)-4-imidazolecarboxamide => D-erythro-1-(Imidazol-4-yl)glycerol 3-phosphate. N-(5'-Phospho-D-1'-ribulosylformimino)-5-amino-1-(5''-phospho-D-ribosyl)-4-imidazolecarboxamide + L-Glutamine <=> D-erythro-1-(Imidazol-4-yl)glycerol 3-phosphate + 1-(5'-Phosphoribosyl)-5-amino-4-imidazolecarboxamide + L-Glutamate (R04558, EC 4.3.2.10). Catalysed by imidazole glycerol-phosphate synthase subunit HisF: hisF (ANA_C11529); imidazole glycerol-phosphate synthase subunit HisH: hisH (ANA_C10794).
(6) D-erythro-1-(Imidazol-4-yl)glycerol 3-phosphate => 3-(Imidazol-4-yl)-2-oxopropyl phosphate. D-erythro-1-(Imidazol-4-yl)glycerol 3-phosphate <=> 3-(Imidazol-4-yl)-2-oxopropyl phosphate + H2O (R03457, EC 4.2.1.19). Catalysed by imidazoleglycerol-phosphate dehydratase: ANA_C12171.
(7) 3-(Imidazol-4-yl)-2-oxopropyl phosphate <=> L-Histidinol phosphate. L-Histidinol phosphate + 2-Oxoglutarate <=> 3-(Imidazol-4-yl)-2-oxopropyl phosphate + L-Glutamate (R03243, EC 2.6.1.9). Catalysed by histidinol-phosphate aminotransferase: ANA_C11792.
(8) L-Histidinol phosphate => L-Histidinol. Reaction R03013.
(9) L-Histidinol => L-Histidinal. L-Histidinol + NAD+ <=> L-Histidinal + NADH + H+ (R03012, EC 1.1.1.23). Catalysed by histidinol dehydrogenase: hisD (ANA_C20755).
(10) L-Histidinal => L-Histidine. L-Histidinal + H2O + NAD+ <=> L-Histidine + NADH + H+ (R01163, EC 1.1.1.23). Catalysed by histidinol dehydrogenase: hisD.

Further reactions:
- L-Histidine => Hercynine. L-Histidine + 3 S-Adenosyl-L-methionine + H+ <=> Hercynine + 3 S-Adenosyl-L-homocysteine (R01169, EC 2.1.1.44). Catalysed by L-histidine Nalpha-methyltransferase: ANA_C11716.
- Imidazole-4-acetaldehyde => Imidazole-4-acetate. Imidazole-4-acetaldehyde + NAD+ + H2O <=> Imidazole-4-acetate + NADH + H+ (R04065, EC 1.2.1.3). Catalysed by aldehyde dehydrogenase (NAD+): ANA_C10080.
- N-Formyl-L-aspartate => L-Aspartate. N-Formyl-L-aspartate + H2O <=> Formate + L-Aspartate (R00526, EC 3.5.1.15). Catalysed by aspartoacylase: ANA_C10046, ANA_C13654.

Name of this pathway: Histidine metabolism - Anabaena sp. 90
KEGG pathway anb00340
Class: Metabolism > Amino acid metabolism
